# Biosynthesis of cofactors - Varanus komodoensis (Komodo dragon)
KEGG pathway vko01240
Organism: Varanus komodoensis (Komodo dragon) (Eukaryotes > Animals > Reptiles > Squamata)
Derived from the reference map by orthology, which does not show that the pathway is active here.
Class: Pathway map

[Heme biosynthesis, animals and fungi, glycine => heme (module M00868, complete in this genome)]
(1) Glycine => 5-Aminolevulinate. Succinyl-CoA + Glycine <=> 5-Aminolevulinate + CoA + CO2 (R00830, EC 2.3.1.37). Catalysed by 5-aminolevulinate synthase: ALAS2 (123029996), ALAS1 (123034228).
(2) 5-Aminolevulinate => Porphobilinogen. 2 5-Aminolevulinate <=> Porphobilinogen + 2 H2O (R00036, EC 4.2.1.24). Catalysed by porphobilinogen synthase: ALAD (123028344).
(3) Porphobilinogen => Hydroxymethylbilane. 4 Porphobilinogen + H2O <=> Hydroxymethylbilane + 4 Ammonia (R00084, EC 2.5.1.61). Catalysed by hydroxymethylbilane synthase: HMBS (123036866).
(4) Hydroxymethylbilane => Uroporphyrinogen III. Hydroxymethylbilane <=> Uroporphyrinogen III + H2O (R03165, EC 4.2.1.75). Catalysed by uroporphyrinogen-III synthase: UROS (123031104).
(5) Uroporphyrinogen III => Coproporphyrinogen III. Uroporphyrinogen III <=> Coproporphyrinogen III + 4 CO2 (R03197, EC 4.1.1.37). Catalysed by uroporphyrinogen decarboxylase: UROD (123029232).
(6) Coproporphyrinogen III => Protoporphyrinogen IX. Coproporphyrinogen III + Oxygen <=> Protoporphyrinogen IX + 2 CO2 + 2 H2O (R03220, EC 1.3.3.3). Catalysed by coproporphyrinogen III oxidase: CPOX (123029244).
(7) Protoporphyrinogen IX => Protoporphyrin. Protoporphyrinogen IX + 3 Oxygen <=> Protoporphyrin + 3 Hydrogen peroxide (R03222, EC 1.3.3.4). Catalysed by protoporphyrinogen/coproporphyrinogen III oxidase: PPOX (123032580).
(8) Protoporphyrin => Heme. Protoporphyrin + Fe2+ <=> Heme + 2 H+ (R00310, EC 4.98.1.1). Catalysed by protoporphyrin/coproporphyrin ferrochelatase: FECH (123024027).

[NAD biosynthesis, tryptophan => quinolinate => NAD (module M00912, complete in this genome)]
(1) L-Tryptophan => L-Formylkynurenine. L-Tryptophan + Oxygen <=> L-Formylkynurenine (R00678, EC 1.13.11.11, 1.13.11.52). Catalysed by tryptophan 2,3-dioxygenase: TDO2 (123023819); indoleamine 2,3-dioxygenase: 123027126.
(2) L-Formylkynurenine => L-Kynurenine. L-Formylkynurenine + H2O <=> Formate + L-Kynurenine (R01959, EC 3.5.1.9). Catalysed by arylformamidase: AFMID (123018101).
(3) L-Kynurenine => 3-Hydroxy-L-kynurenine. L-Kynurenine + Oxygen + NADPH + H+ <=> 3-Hydroxy-L-kynurenine + NADP+ + H2O (R01960, EC 1.14.13.9). Catalysed by kynurenine 3-monooxygenase: KMO (123024327).
(4) 3-Hydroxy-L-kynurenine => 3-Hydroxyanthranilate. 3-Hydroxy-L-kynurenine + H2O <=> 3-Hydroxyanthranilate + L-Alanine (R02668, EC 3.7.1.3). Catalysed by kynureninase: KYNU (123027381).
(5) 3-Hydroxyanthranilate => 2-Amino-3-carboxymuconate semialdehyde. 3-Hydroxyanthranilate + Oxygen <=> 2-Amino-3-carboxymuconate semialdehyde (R02665, EC 1.13.11.6). Catalysed by 3-hydroxyanthranilate 3,4-dioxygenase: HAAO (123022804).
(6) 2-Amino-3-carboxymuconate semialdehyde => Quinolinate. Quinolinate + H2O <=> 2-Amino-3-carboxymuconate semialdehyde (R04293). Non-enzymatic.
(7) Quinolinate => Nicotinate D-ribonucleotide. Nicotinate D-ribonucleotide + Diphosphate + CO2 <=> Quinolinate + 5-Phospho-alpha-D-ribose 1-diphosphate (R03348, EC 2.4.2.19). Catalysed by nicotinate-nucleotide pyrophosphorylase (carboxylating): QPRT (123032252).
(8) Nicotinate D-ribonucleotide => Deamino-NAD+. ATP + Nicotinate D-ribonucleotide <=> Diphosphate + Deamino-NAD+ (R03005, EC 2.7.7.1, 2.7.7.18). Catalysed by nicotinamide mononucleotide adenylyltransferase: NMNAT3 (123024732), NMNAT2 (123027905), NMNAT1 (123031072).
(9) Deamino-NAD+ => NAD+. ATP + Deamino-NAD+ + L-Glutamine + H2O <=> AMP + Diphosphate + NAD+ + L-Glutamate (R00257, EC 6.3.5.1). Catalysed by NAD+ synthase (glutamine-hydrolysing): NADSYN1 (123026719).

[Ubiquinone biosynthesis, eukaryotes, 4-hydroxybenzoate + polyprenyl-PP => ubiquinone (module M00128, complete in this genome)]
(1) 4-Hydroxybenzoate + all-trans-Polyprenyl diphosphate => 4-Hydroxy-3-polyprenylbenzoate. all-trans-Polyprenyl diphosphate + 4-Hydroxybenzoate <=> 4-Hydroxy-3-polyprenylbenzoate + Diphosphate (R05000, EC 2.5.1.39). Catalysed by 4-hydroxybenzoate polyprenyltransferase: COQ2 (123023028).
(2) 4-Hydroxy-3-polyprenylbenzoate => 3,4-Dihydroxy-5-polyprenylbenzoate. 4-Hydroxy-3-polyprenylbenzoate + 2 Reduced [2Fe-2S] ferredoxin + Oxygen + 2 H+ <=> 3,4-Dihydroxy-5-polyprenylbenzoate + 2 Oxidized [2Fe-2S] ferredoxin + H2O (R08770, EC 1.14.15.45). Catalysed by 4-hydroxy-3-polyprenylbenzoate 5-hydroxylase / 2-methoxy-6-polyprenylphenol 4-hydroxylase: COQ6 (123026857).
(3) 3,4-Dihydroxy-5-polyprenylbenzoate => 3-Methoxy-4-hydroxy-5-polyprenylbenzoate. 3,4-Dihydroxy-5-polyprenylbenzoate + S-Adenosyl-L-methionine <=> 3-Methoxy-4-hydroxy-5-polyprenylbenzoate + S-Adenosyl-L-homocysteine (R08771, EC 2.1.1.114). Catalysed by polyprenyldihydroxybenzoate methyltransferase / 3-demethylubiquinol 3-O-methyltransferase: COQ3 (123022053).
(4) 3-Methoxy-4-hydroxy-5-polyprenylbenzoate => 2-Polyprenyl-6-methoxyphenol. 3-Methoxy-4-hydroxy-5-polyprenylbenzoate <=> 2-Polyprenyl-6-methoxyphenol + CO2 (R08772, EC 4.1.1.130). Catalysed by 4-hydroxy-3-methoxy-5-polyprenylbenzoate decarboxylase: COQ4 (123028361).
(5) 2-Polyprenyl-6-methoxyphenol => 2-Methoxy-6-all-trans-polyprenyl-1,4-benzoquinol. 2-Polyprenyl-6-methoxyphenol + 2 Reduced [2Fe-2S] ferredoxin + Oxygen + 2 H+ <=> 2-Methoxy-6-all-trans-polyprenyl-1,4-benzoquinol + 2 Oxidized [2Fe-2S] ferredoxin + H2O (R13426, EC 1.14.15.46). Catalysed by 4-hydroxy-3-polyprenylbenzoate 5-hydroxylase / 2-methoxy-6-polyprenylphenol 4-hydroxylase: COQ6.
(6) 2-Methoxy-6-all-trans-polyprenyl-1,4-benzoquinol => 5-Methoxy-2-methyl-3-(all-trans-polyprenyl)benzene-1,4-diol. S-Adenosyl-L-methionine + 2-Methoxy-6-all-trans-polyprenyl-1,4-benzoquinol <=> S-Adenosyl-L-homocysteine + 5-Methoxy-2-methyl-3-(all-trans-polyprenyl)benzene-1,4-diol (R09737, EC 2.1.1.201). Catalysed by 2-methoxy-6-polyprenyl-1,4-benzoquinol methylase: COQ5 (123030373).
(7) 5-Methoxy-2-methyl-3-(all-trans-polyprenyl)benzene-1,4-diol => 2-Polyprenyl-3-methyl-6-methoxy-1,4-benzoquinone. Reaction R13456. No gene is listed for this step.
(8) 2-Polyprenyl-3-methyl-6-methoxy-1,4-benzoquinone => 2-Polyprenyl-3-methyl-5-hydroxy-6-methoxy-1,4-benzoquinone. 2-Polyprenyl-3-methyl-6-methoxy-1,4-benzoquinone + NADH + Oxygen <=> 2-Polyprenyl-3-methyl-5-hydroxy-6-methoxy-1,4-benzoquinone + NAD+ + H2O (R13408, EC 1.14.13.253). Catalysed by 3-demethoxyubiquinone 3-hydroxylase (NADH): COQ7 (123025119).
(9) 2-Polyprenyl-3-methyl-5-hydroxy-6-methoxy-1,4-benzoquinone => Ubiquinone. 2-Polyprenyl-3-methyl-5-hydroxy-6-methoxy-1,4-benzoquinone + S-Adenosyl-L-methionine <=> Ubiquinone + S-Adenosyl-L-homocysteine (R08781, EC 2.1.1.64). Catalysed by polyprenyldihydroxybenzoate methyltransferase / 3-demethylubiquinol 3-O-methyltransferase: COQ3.

[Ascorbate biosynthesis, animals, glucose-1P => ascorbate (module M00129, complete in this genome)]
(1) D-Glucose 1-phosphate => UDP-glucose. UTP + D-Glucose 1-phosphate <=> Diphosphate + UDP-glucose (R00289, EC 2.7.7.9). Catalysed by UTP--glucose-1-phosphate uridylyltransferase: UGP2 (123035945).
(2) UDP-glucose => UDP-glucuronate. UDP-glucose + H2O + 2 NAD+ <=> UDP-glucuronate + 2 NADH + 2 H+ (R00286, EC 1.1.1.22). Catalysed by UDPglucose 6-dehydrogenase: UGDH (123017230).
(3) UDP-glucuronate => beta-D-Glucuronoside. UDP-glucuronate + ROH <=> UDP + beta-D-Glucuronoside (R01383, EC 2.4.1.17). Catalysed by glucuronosyltransferase: 123024275.
(4) beta-D-Glucuronoside => D-Glucuronate. H2O + beta-D-Glucuronoside <=> D-Glucuronate + Alcohol (R01478, EC 3.2.1.31). Catalysed by beta-glucuronidase: GUSB (123036704).
(5) D-Glucuronate => L-Gulonate. L-Gulonate + NADP+ <=> D-Glucuronate + NADPH + H+ (R01481, EC 1.1.1.2). Catalysed by alcohol dehydrogenase (NADP+): AKR1A1 (123029337).
(6) L-Gulonate => L-Gulono-1,4-lactone. L-Gulono-1,4-lactone + H2O <=> L-Gulonate (R02933, EC 3.1.1.17). Catalysed by gluconolactonase: 123024855, 123033252.
(7) L-Gulono-1,4-lactone => Ascorbate. L-Gulono-1,4-lactone + Oxygen <=> L-xylo-Hexulonolactone + Hydrogen peroxide (R03184, EC 1.1.3.8). Catalysed by L-gulonolactone oxidase: 123033611. Then: Ascorbate <=> L-xylo-Hexulonolactone (R00647). Non-enzymatic. Alternatively: L-Gulono-1,4-lactone + Oxygen <=> Ascorbate + Hydrogen peroxide (R10053, EC 1.1.3.8). Catalysed by L-gulonolactone oxidase: 123033611.

[Adenine ribonucleotide biosynthesis, IMP => ADP,ATP (module M00049, complete in this genome)]
(1) IMP => N6-(1,2-Dicarboxyethyl)-AMP. GTP + IMP + L-Aspartate <=> GDP + Orthophosphate + N6-(1,2-Dicarboxyethyl)-AMP (R01135, EC 6.3.4.4). Catalysed by adenylosuccinate synthase: ADSS2 (123017820), ADSS1 (123026408), 123032491.
(2) N6-(1,2-Dicarboxyethyl)-AMP => AMP. N6-(1,2-Dicarboxyethyl)-AMP <=> Fumarate + AMP (R01083, EC 4.3.2.2). Catalysed by adenylosuccinate lyase: ADSL (123036290).
(3) AMP => ADP. ATP + AMP <=> 2 ADP (R00127, EC 2.7.4.3). Catalysed by adenylate kinase: AK4 (123023500), 123023833, AK2 (123024201), AK7 (123026935), AK8 (123028302), AK1 (123028378), AK5 (123028756), 123029991; adenylate kinase: AK6 (123031267); adenylate/nucleoside-diphosphate kinase: AK9 (123032953). Alternatively: Nucleoside triphosphate + AMP <=> NDP + ADP (R00333, EC 2.7.4.10). Catalysed by nucleoside-triphosphate--adenylate kinase: AK3 (123031631).
(4) ADP => ATP. ATP + NDP <=> ADP + Nucleoside triphosphate (R00331, EC 2.7.4.6). Catalysed by nucleoside-diphosphate kinase: 123018135, NME1 (123018136), 123023709, NME4 (123025042), NME3 (123025228), NME7 (123029061); adenylate/nucleoside-diphosphate kinase: AK9.

[Pyrimidine ribonucleotide biosynthesis, UMP => UDP/UTP,CDP/CTP (module M00052, complete in this genome)]
(1) UMP <=> UDP. ATP + UMP <=> ADP + UDP (R00158, EC 2.7.4.14). Catalysed by UMP-CMP kinase: CMPK1 (123023572); UMP-CMP kinase 2, mitochondrial: CMPK2 (123017338).
(2) UDP <=> UTP. ATP + UDP <=> ADP + UTP (R00156, EC 2.7.4.6). Catalysed by nucleoside-diphosphate kinase: 123018135, NME1, 123023709, NME4, NME3, NME7; adenylate/nucleoside-diphosphate kinase: AK9.
(3) UTP => CTP. ATP + UTP + Ammonia <=> ADP + Orthophosphate + CTP (R00571, EC 6.3.4.2). Catalysed by CTP synthase: CTPS2 (123023363), CTPS1 (123025999). Alternatively: ATP + UTP + L-Glutamine + H2O <=> ADP + Orthophosphate + CTP + L-Glutamate (R00573, EC 6.3.4.2). Catalysed by CTP synthase: CTPS2, CTPS1.
(4) CTP <=> CDP. ATP + CDP <=> ADP + CTP (R00570, EC 2.7.4.6). Catalysed by nucleoside-diphosphate kinase: 123018135, NME1, 123023709, NME4, NME3, NME7; adenylate/nucleoside-diphosphate kinase: AK9.

[C1-unit interconversion, eukaryotes (module M00141, complete in this genome)]
(1) Tetrahydrofolate => 5,10-Methylenetetrahydrofolate. 5,10-Methylenetetrahydrofolate + Glycine + H2O <=> Tetrahydrofolate + L-Serine (R00945, EC 2.1.2.1). Catalysed by glycine hydroxymethyltransferase: SHMT1 (123025045), SHMT2 (123029851).
(2) 5,10-Methylenetetrahydrofolate <=> 5,10-Methenyltetrahydrofolate. 5,10-Methylenetetrahydrofolate + NADP+ <=> 5,10-Methenyltetrahydrofolate + NADPH (R01220, EC 1.5.1.5). Catalysed by methylenetetrahydrofolate dehydrogenase (NADP+) / methenyltetrahydrofolate cyclohydrolase / formyltetrahydrofolate synthetase: MTHFD1 (123026675). Alternatively: 5,10-Methylenetetrahydrofolate + NAD+ <=> 5,10-Methenyltetrahydrofolate + NADH (R01218, EC 1.5.1.15). Catalysed by methylenetetrahydrofolate dehydrogenase(NAD+) / 5,10-methenyltetrahydrofolate cyclohydrolase: MTHFD2 (123016797), 123031875.
(3) 5,10-Methenyltetrahydrofolate <=> 10-Formyltetrahydrofolate. 5,10-Methenyltetrahydrofolate + H2O <=> 10-Formyltetrahydrofolate + H+ (R01655, EC 3.5.4.9). Catalysed by methylenetetrahydrofolate dehydrogenase (NADP+) / methenyltetrahydrofolate cyclohydrolase / formyltetrahydrofolate synthetase: MTHFD1; methylenetetrahydrofolate dehydrogenase(NAD+) / 5,10-methenyltetrahydrofolate cyclohydrolase: MTHFD2, 123031875.
(4) 10-Formyltetrahydrofolate => Tetrahydrofolate. Tetrahydrofolate + Formate + ATP <=> ADP + Orthophosphate + 10-Formyltetrahydrofolate (R00943, EC 6.3.4.3). Catalysed by methylenetetrahydrofolate dehydrogenase (NADP+) / methenyltetrahydrofolate cyclohydrolase / formyltetrahydrofolate synthetase: MTHFD1; monofunctional C1-tetrahydrofolate synthase, mitochondrial: MTHFD1L (123019737).

[Molybdenum cofactor biosynthesis, GTP => molybdenum cofactor (module M00880, complete in this genome)]
(1) GTP => (8S)-3',8-Cyclo-7,8-dihydroguanosine 5'-triphosphate. GTP + S-Adenosyl-L-methionine + Reduced acceptor <=> (8S)-3',8-Cyclo-7,8-dihydroguanosine 5'-triphosphate + 5'-Deoxyadenosine + L-Methionine + Acceptor (R09394, EC 4.1.99.22). Catalysed by GTP 3',8-cyclase / cyclic pyranopterin monophosphate synthase: MOCS1 (123028993).
(2) (8S)-3',8-Cyclo-7,8-dihydroguanosine 5'-triphosphate => Precursor Z. (8S)-3',8-Cyclo-7,8-dihydroguanosine 5'-triphosphate + H2O <=> Precursor Z + Diphosphate (R11372, EC 4.6.1.17). Catalysed by GTP 3',8-cyclase / cyclic pyranopterin monophosphate synthase: MOCS1.
(3) Precursor Z => Molybdopterin. Precursor Z + 2 Thiocarboxy-[sulfur-carrier protein] <=> Molybdopterin + 2 Sulfur-carrier protein (R09395, EC 2.8.1.12). Catalysed by molybdopterin synthase catalytic subunit: 123031455.
(4) Molybdopterin => Adenylated molybdopterin. ATP + Molybdopterin <=> Diphosphate + Adenylated molybdopterin (R09726, EC 2.7.7.75). Catalysed by gephyrin: GPHN (123026637).
(5) Adenylated molybdopterin => Molybdoenzyme molybdenum cofactor. Adenylated molybdopterin + Molybdate <=> Molybdoenzyme molybdenum cofactor + AMP + H2O (R09735, EC 2.10.1.1). Catalysed by gephyrin: GPHN.

[Glutathione biosynthesis, glutamate => glutathione (module M00118, complete in this genome)]
(1) L-Glutamate => gamma-L-Glutamyl-L-cysteine. ATP + L-Glutamate + L-Cysteine <=> ADP + Orthophosphate + gamma-L-Glutamyl-L-cysteine (R00894, EC 6.3.2.2). Catalysed by glutamate---cysteine ligase catalytic subunit: GCLC (123019075); glutamate---cysteine ligase regulatory subunit: GCLM (123024513).
(2) gamma-L-Glutamyl-L-cysteine => Glutathione. ATP + gamma-L-Glutamyl-L-cysteine + Glycine <=> ADP + Orthophosphate + Glutathione (R00497, EC 6.3.2.3). Catalysed by glutathione synthase: GSS (123031934).

[De novo pyrimidine biosynthesis, glutamine (+ PRPP) => UMP (module M00051, partly present)]
(1) L-Glutamine => Carbamoyl phosphate. 2 ATP + L-Glutamine + HCO3- + H2O <=> 2 ADP + Orthophosphate + L-Glutamate + Carbamoyl phosphate (R00575, EC 6.3.5.5). Catalysed by carbamoyl-phosphate synthase / aspartate carbamoyltransferase / dihydroorotase: CAD (123018738).
(2) Carbamoyl phosphate => N-Carbamoyl-L-aspartate. Carbamoyl phosphate + L-Aspartate <=> Orthophosphate + N-Carbamoyl-L-aspartate (R01397, EC 2.1.3.2). Catalysed by carbamoyl-phosphate synthase / aspartate carbamoyltransferase / dihydroorotase: CAD.
(3) N-Carbamoyl-L-aspartate => (S)-Dihydroorotate. (S)-Dihydroorotate + H2O <=> N-Carbamoyl-L-aspartate (R01993, EC 3.5.2.3). Catalysed by carbamoyl-phosphate synthase / aspartate carbamoyltransferase / dihydroorotase: CAD.
(4) (S)-Dihydroorotate => Orotate. (S)-Dihydroorotate + Quinone <=> Orotate + Hydroquinone (R01868, EC 1.3.5.2). Catalysed by dihydroorotate dehydrogenase: DHODH (123022313).
(5) Orotate + 5-Phospho-alpha-D-ribose 1-diphosphate => Orotidine 5'-phosphate. Orotidine 5'-phosphate + Diphosphate <=> Orotate + 5-Phospho-alpha-D-ribose 1-diphosphate (R01870, EC 2.4.2.10). Catalysed by uridine monophosphate synthetase: UMPS (123027507).
(6) Orotidine 5'-phosphate => UMP. Orotidine 5'-phosphate <=> UMP + CO2 (R00965, EC 4.1.1.23). Catalysed by uridine monophosphate synthetase: UMPS.

[Heme biosynthesis, bacteria, glutamyl-tRNA => coproporphyrin III => heme (module M00926, partly present)]
(1) L-Glutamyl-tRNA(Glu) => (S)-4-Amino-5-oxopentanoate. Reaction R04109. No gene is listed for this step.
(2) (S)-4-Amino-5-oxopentanoate => 5-Aminolevulinate. Reaction R02272. No gene is listed for this step.
(3) 5-Aminolevulinate => Porphobilinogen. Reaction R00036 (ALAD), as in step 2 of module M00868.
(4) Porphobilinogen => Hydroxymethylbilane. Reaction R00084 (HMBS), as in step 3 of module M00868.
(5) Hydroxymethylbilane => Uroporphyrinogen III. Reaction R03165 (UROS), as in step 4 of module M00868.
(6) Uroporphyrinogen III => Coproporphyrinogen III. Reaction R03197 (UROD), as in step 5 of module M00868.
(7) Coproporphyrinogen III => Coproporphyrin III. Coproporphyrinogen III + 3 Oxygen <=> Coproporphyrin III + 3 Hydrogen peroxide (R04178, EC 1.3.3.15). Catalysed by protoporphyrinogen/coproporphyrinogen III oxidase: PPOX.
(8) Coproporphyrin III => Fe-coproporphyrin III. Fe-coproporphyrin III + 2 H+ <=> Coproporphyrin III + Fe2+ (R11329, EC 4.99.1.9). Catalysed by protoporphyrin/coproporphyrin ferrochelatase: FECH.
(9) Fe-coproporphyrin III => Heme. Reaction R11522. No gene is listed for this step.

[NAD biosynthesis, aspartate => quinolinate => NAD (module M00115, partly present)]
(1) L-Aspartate => Iminoaspartate. L-Aspartate + NAD+ <=> Iminoaspartate + NADH + H+ (R07410, EC 1.4.1.21). Catalysed by aspartate dehydrogenase: ASPDH (123030592). Alternatively: L-Aspartate + NADP+ <=> Iminoaspartate + NADPH + H+ (R07407, EC 1.4.1.21). Catalysed by aspartate dehydrogenase: ASPDH.
(2) Iminoaspartate => Quinolinate. Reaction R04292. No gene is listed for this step.
(3) Quinolinate => Nicotinate D-ribonucleotide. Reaction R03348 (QPRT), as in step 7 of module M00912.
(4) Nicotinate D-ribonucleotide => Deamino-NAD+. Reaction R03005 (NMNAT3, NMNAT2, NMNAT1), as in step 8 of module M00912.
(5) Deamino-NAD+ => NAD+. Reaction R00257 (NADSYN1), as in step 9 of module M00912.

[Lipoic acid biosynthesis, plants and bacteria, octanoyl-ACP => dihydrolipoyl-E2/H (module M00881, partly present)]
(1) Octanoyl-[acp] => [Lipoyl-carrier protein E2]-N6-octanoyl-L-lysine. Octanoyl-[acp] + Lipoyl-carrier protein E2 <=> [Lipoyl-carrier protein E2]-N6-octanoyl-L-lysine + Acyl-carrier protein (R12427, EC 2.3.1.181). Catalysed by lipoyltransferase 1: LIPT1 (123025138).
(2) [Lipoyl-carrier protein E2]-N6-octanoyl-L-lysine => Enzyme N6-(dihydrolipoyl)lysine. [Lipoyl-carrier protein E2]-N6-octanoyl-L-lysine + [Fe-S] cluster scaffold protein carrying a [4Fe-4S]2+ cluster + 2 S-Adenosyl-L-methionine + 2 Reduced [2Fe-2S] ferredoxin + 8 H+ <=> Enzyme N6-(dihydrolipoyl)lysine + [Fe-S] cluster scaffold protein + 2 Hydrogen sulfide + 4 Fe2+ + 2 L-Methionine + 2 5'-Deoxyadenosine + 2 Oxidized [2Fe-2S] ferredoxin (R12423, EC 2.8.1.8). Catalysed by lipoyl synthase: LIAS (123017231).
(3) From the substrate of step 1: Octanoyl-[acp] => [Glycine cleavage system H]-N6-octanoyl-L-lysine. Reaction R12428. No gene is listed for this step.
(4) [Glycine cleavage system H]-N6-octanoyl-L-lysine => Dihydrolipoylprotein. [Glycine cleavage system H]-N6-octanoyl-L-lysine + [Fe-S] cluster scaffold protein carrying a [4Fe-4S]2+ cluster + 2 S-Adenosyl-L-methionine + 2 Reduced [2Fe-2S] ferredoxin + 8 H+ <=> Dihydrolipoylprotein + [Fe-S] cluster scaffold protein + 2 Hydrogen sulfide + 4 Fe2+ + 2 L-Methionine + 2 5'-Deoxyadenosine + 2 Oxidized [2Fe-2S] ferredoxin (R12424, EC 2.8.1.8). Catalysed by lipoyl synthase: LIAS.

[Further reactions]
- L-Glutamate => L-Glutamyl-tRNA(Glu). tRNA(Glu) + L-Glutamate + ATP <=> L-Glutamyl-tRNA(Glu) + Diphosphate + AMP (R05578, EC 6.1.1.17). Catalysed by glutamyl-tRNA synthetase: EARS2 (123034829); bifunctional glutamyl/prolyl-tRNA synthetase: EPRS1 (123033311).
- Malonyl-[acp] methyl ester => 3-Ketoglutaryl-[acp] methyl ester. Malonyl-[acp] methyl ester + Malonyl-[acyl-carrier protein] <=> 3-Ketoglutaryl-[acp] methyl ester + CO2 + Acyl-carrier protein (R10115, EC 2.3.1.179). Catalysed by 3-oxoacyl-[acyl-carrier-protein] synthase II: OXSM (123033056).
- Glutaryl-[acp] methyl ester => 3-Ketopimeloyl-[acp] methyl ester. Glutaryl-[acp] methyl ester + Malonyl-[acyl-carrier protein] <=> 3-Ketopimeloyl-[acp] methyl ester + CO2 + Acyl-carrier protein (R10119, EC 2.3.1.179). Catalysed by 3-oxoacyl-[acyl-carrier-protein] synthase II: OXSM.
- Riboflavin => FMN. ATP + Riboflavin <=> ADP + FMN (R00549, EC 2.7.1.26). Catalysed by riboflavin kinase: RFK (123031541).
- FMN => FAD. ATP + FMN <=> Diphosphate + FAD (R00161, EC 2.7.7.2). Catalysed by FAD synthetase: FLAD1 (123032673).
- 5-Methoxy-2-methyl-3-(all-trans-polyprenyl)benzene-1,4-diol => 3-Demethylubiquinol. 5-Methoxy-2-methyl-3-(all-trans-polyprenyl)benzene-1,4-diol + Reduced acceptor + Oxygen <=> 3-Demethylubiquinol + Acceptor + H2O (R12067, EC 1.14.99.60). Catalysed by 3-demethoxyubiquinol 3-hydroxylase: COQ7.
- Cob(II)yrinate a,c diamide => Adenosyl cobyrinate a,c diamide. 2 ATP + 2 Cob(II)yrinate a,c diamide + [Reduced NADPH---hemoprotein reductase] <=> 2 Triphosphate + 2 Adenosyl cobyrinate a,c diamide + [Oxidized NADPH---hemoprotein reductase] (R12184, EC 2.5.1.17). Catalysed by cob(I)alamin adenosyltransferase: MMAB (123028745).
- D-Fructose 6-phosphate => D-Mannose 6-phosphate. D-Mannose 6-phosphate <=> D-Fructose 6-phosphate (R00772, EC 5.3.1.8). Catalysed by mannose-6-phosphate isomerase: MPI (123033746).
- D-Mannose 6-phosphate <=> D-Mannose 1-phosphate (R01818, EC 5.4.2.8). Catalysed by phosphomannomutase: PMM2 (123034872), PMM1 (123036484).
- D-Mannose 1-phosphate => GDP-mannose. GTP + D-Mannose 1-phosphate <=> Diphosphate + GDP-mannose (R00885, EC 2.7.7.13). Catalysed by mannose-1-phosphate guanylyltransferase: GMPPA (123027467), GMPPB (123034261).
- Dihydropteroate => Dihydrofolate. ATP + Dihydropteroate + L-Glutamate <=> ADP + Orthophosphate + Dihydrofolate (R02237, EC 6.3.2.17). Catalysed by folylpolyglutamate synthase: FPGS (123028311).
- Dihydrofolate <=> Tetrahydrofolate. Tetrahydrofolate + NAD+ <=> Dihydrofolate + NADH + H+ (R00936, EC 1.5.1.3). Catalysed by dihydrofolate reductase: DHFR (123031657).
- Dihydrofolate <=> Tetrahydrofolate. Tetrahydrofolate + NADP+ <=> Dihydrofolate + NADPH + H+ (R00939, EC 1.5.1.3). Catalysed by dihydrofolate reductase: DHFR.
- 2-Oxo-3-hydroxy-4-phosphobutanoate <=> O-Phospho-4-hydroxy-L-threonine. O-Phospho-4-hydroxy-L-threonine + 2-Oxoglutarate <=> 2-Oxo-3-hydroxy-4-phosphobutanoate + L-Glutamate (R05085, EC 2.6.1.52). Catalysed by phosphoserine aminotransferase: PSAT1 (123031649).
- Pyridoxine phosphate => Pyridoxal phosphate. Pyridoxine phosphate + Oxygen <=> Hydrogen peroxide + Pyridoxal phosphate (R00278, EC 1.4.3.5). Catalysed by pyridoxamine 5'-phosphate oxidase: PNPO (123030600).
- (R)-4'-Phosphopantothenoyl-L-cysteine => Pantetheine 4'-phosphate. (R)-4'-Phosphopantothenoyl-L-cysteine <=> Pantetheine 4'-phosphate + CO2 (R03269, EC 4.1.1.36). Catalysed by phosphopantothenoylcysteine decarboxylase: PPCDC (123033718).
- Pantetheine 4'-phosphate => Dephospho-CoA. ATP + Pantetheine 4'-phosphate <=> Diphosphate + Dephospho-CoA (R03035, EC 2.7.7.3). Catalysed by phosphopantetheine adenylyltransferase / dephospho-CoA kinase: COASY (123030671).
- Thiamin monophosphate => Thiamine. Thiamin monophosphate + H2O <=> Thiamine + Orthophosphate (R02135, EC 3.1.3.1). Catalysed by alkaline phosphatase: ALPL (123018828), 123019518, 123019519.
- Thiamine => Thiamin diphosphate. ATP + Thiamine <=> AMP + Thiamin diphosphate (R00619, EC 2.7.6.2). Catalysed by thiamine pyrophosphokinase: TPK1 (123035577).
- L-Valine <=> 3-Methyl-2-oxobutanoic acid. L-Valine + 2-Oxoglutarate <=> 3-Methyl-2-oxobutanoic acid + L-Glutamate (R01214, EC 2.6.1.42). Catalysed by branched-chain amino acid aminotransferase: BCAT2 (123032193), BCAT1 (123034668).
- Pantothenate => D-4'-Phosphopantothenate. ATP + Pantothenate <=> ADP + D-4'-Phosphopantothenate (R03018, EC 2.7.1.33). Catalysed by type II pantothenate kinase: PANK1 (123018477), PANK2 (123022617), 123034532.
- Dephospho-CoA => CoA. ATP + Dephospho-CoA <=> ADP + CoA (R00130, EC 2.7.1.24). Catalysed by phosphopantetheine adenylyltransferase / dephospho-CoA kinase: COASY.
- 3-Aminopropanal => beta-Alanine. 3-Aminopropanal + NAD+ + H2O <=> beta-Alanine + NADH + H+ (R00904, EC 1.2.1.3). Catalysed by aldehyde dehydrogenase (NAD+): ALDH3A2 (123023326), ALDH2 (123028757), ALDH16A1 (123032129).
- Dihydrolipoylprotein => Enzyme N6-(dihydrolipoyl)lysine. Dihydrolipoylprotein + Lipoyl-carrier protein E2 <=> Glycine cleavage system H + Enzyme N6-(dihydrolipoyl)lysine (R12432, EC 2.3.1.204). Catalysed by lipoyltransferase 1: LIPT1.
- 7,8-Dihydroneopterin 3'-triphosphate => 7,8-Dihydroneopterin. 7,8-Dihydroneopterin 3'-triphosphate + 3 H2O <=> 7,8-Dihydroneopterin + 3 Orthophosphate (R04620, EC 3.1.3.1). Catalysed by alkaline phosphatase: ALPL, 123019518, 123019519.
- Phylloquinol => Vitamin K1 epoxide. Gla protein + Vitamin K1 epoxide + H2O <=> Gla protein precursor + Phylloquinol + CO2 + Oxygen (R05144, EC 4.1.1.90). Catalysed by vitamin K-dependent gamma-carboxylase: GGCX (123016752).
- Vitamin K1 epoxide => Phylloquinone. Phylloquinone + Oxidized dithiothreitol + H2O <=> Vitamin K1 epoxide + Dithiothreitol (R03511, EC 1.17.4.4). Catalysed by vitamin-K-epoxide reductase (warfarin-sensitive): VKORC1 (123019596), VKORC1L1 (123036705).
- Phylloquinone => Phylloquinol. Phylloquinone + NADH + H+ <=> Phylloquinol + NAD+ (R03816, EC 1.6.5.2). Catalysed by NAD(P)H dehydrogenase (quinone): NQO1 (123022203).
- Heme => Heme O. Heme + H2O + trans,trans-Farnesyl diphosphate <=> Heme O + Diphosphate (R07411, EC 2.5.1.141). Catalysed by heme o synthase: 123035631.
- Heme O => Heme A. Heme O + H2O + 2 Acceptor <=> Heme A + 2 Reduced acceptor (R07412, EC 1.17.99.9). Catalysed by heme a synthase: COX15 (123026516).
- GTP => 7,8-Dihydroneopterin 3'-triphosphate. GTP + H2O <=> 7,8-Dihydroneopterin 3'-triphosphate + Formate (R00424, EC 3.5.4.16). Catalysed by GTP cyclohydrolase IA: 123022871, GCH1 (123026726).
- 7,8-Dihydroneopterin 3'-triphosphate => 6-Pyruvoyltetrahydropterin. 7,8-Dihydroneopterin 3'-triphosphate <=> 6-Pyruvoyltetrahydropterin + Triphosphate (R04286, EC 4.2.3.12). Catalysed by 6-pyruvoyltetrahydropterin/6-carboxytetrahydropterin synthase: 123036843, 123036886, 123036887.
- 6-Pyruvoyltetrahydropterin => Tetrahydrobiopterin. Tetrahydrobiopterin + 2 NADP+ <=> 6-Pyruvoyltetrahydropterin + 2 NADPH + 2 H+ (R08208, EC 1.1.1.153). Catalysed by sepiapterin reductase: SPR (123023118).
- Menaquinol => 2,3-Epoxymenaquinone. 2,3-Epoxymenaquinone + Gla protein + H2O <=> Menaquinol + Gla protein precursor + CO2 + Oxygen (R09991, EC 4.1.1.90). Catalysed by vitamin K-dependent gamma-carboxylase: GGCX.
- 2,3-Epoxymenaquinone => Menaquinone. 2,3-Epoxymenaquinone + Dithiothreitol <=> Menaquinone + Oxidized dithiothreitol + H2O (R09992, EC 1.17.4.4). Catalysed by vitamin-K-epoxide reductase (warfarin-sensitive): VKORC1, VKORC1L1.
- Menaquinone => Menaquinol. Menaquinone + H+ + NADH <=> Menaquinol + NAD+ (R02964, EC 1.6.5.2). Catalysed by NAD(P)H dehydrogenase (quinone): NQO1.
- NAD+ => NADP+. ATP + NAD+ <=> ADP + NADP+ (R00104, EC 2.7.1.23). Catalysed by NAD+ kinase: NADK2 (123024012), NADK (123030972).
- Dihydrofolate <=> Folate. Dihydrofolate + NAD+ <=> Folate + NADH + H+ (R02235, EC 1.5.1.3). Catalysed by dihydrofolate reductase: DHFR.
- Folate => Tetrahydrofolate. Tetrahydrofolate + 2 NAD+ <=> Folate + 2 NADH + 2 H+ (R00937, EC 1.5.1.3). Catalysed by dihydrofolate reductase: DHFR.
- Tetrahydrofolate <=> THF-L-glutamate. ATP + Tetrahydrofolate + L-Glutamate <=> ADP + Orthophosphate + THF-L-glutamate (R00942, EC 6.3.2.17). Catalysed by folylpolyglutamate synthase: FPGS.
- Folate => Tetrahydrofolate. Tetrahydrofolate + 2 NADP+ <=> Folate + 2 NADPH + 2 H+ (R00940, EC 1.5.1.3). Catalysed by dihydrofolate reductase: DHFR.
- Dihydrofolate <=> Folate. Dihydrofolate + NADP+ <=> Folate + NADPH + H+ (R02236, EC 1.5.1.3). Catalysed by dihydrofolate reductase: DHFR.
- Enzyme N6-(dihydrolipoyl)lysine <=> Enzyme N6-(lipoyl)lysine. Enzyme N6-(dihydrolipoyl)lysine + NAD+ <=> Enzyme N6-(lipoyl)lysine + NADH + H+ (R07618, EC 1.8.1.4). Catalysed by dihydrolipoyl dehydrogenase: DLD (123019999).
- beta-Carotene => Retinal. beta-Carotene + Oxygen <=> 2 Retinal (R00032, EC 1.13.11.63). Catalysed by beta-carotene 15,15'-dioxygenase: BCO1 (123025444).
- Pyridoxal <=> Pyridoxal phosphate. Pyridoxal phosphate + H2O <=> Pyridoxal + Orthophosphate (R00173, EC 3.1.3.74). Catalysed by pyridoxal phosphate phosphatase PHOSPHO2: PHOSPHO2 (123016902).
- Pyridoxal <=> Pyridoxal phosphate. ATP + Pyridoxal <=> ADP + Pyridoxal phosphate (R00174, EC 2.7.1.35). Catalysed by pyridoxine kinase: PDXK (123029378).
- L-Methionine => S-Adenosyl-L-methionine. Orthophosphate + Diphosphate + S-Adenosyl-L-methionine <=> ATP + L-Methionine + H2O (R00177, EC 2.5.1.6). Catalysed by S-adenosylmethionine synthetase: MAT1A (123018344), MAT2A (123027150), MAT2B (123035574).
- Nicotinate => Nicotinate D-ribonucleotide. Nicotinate D-ribonucleotide + Diphosphate + ADP + Orthophosphate <=> Nicotinate + 5-Phospho-alpha-D-ribose 1-diphosphate + ATP + H2O + H+ (R01724, EC 6.3.4.21). Catalysed by nicotinate phosphoribosyltransferase: NAPRT (123035246).
- Cob(I)alamin => Cobamide coenzyme. ATP + Cob(I)alamin <=> Triphosphate + Cobamide coenzyme (R01492, EC 2.5.1.17). Catalysed by cob(I)alamin adenosyltransferase: MMAB.
- Pyridoxine <=> Pyridoxine phosphate. ATP + Pyridoxine <=> ADP + Pyridoxine phosphate (R01909, EC 2.7.1.35). Catalysed by pyridoxine kinase: PDXK.
- Pyridoxine <=> Pyridoxine phosphate. Pyridoxine + Orthophosphate <=> Pyridoxine phosphate + H2O (R01911, EC 3.1.3.74). Catalysed by pyridoxal phosphate phosphatase PHOSPHO2: PHOSPHO2.
- Retinol <=> Retinal. Retinol + NAD+ <=> Retinal + NADH + H+ (R02124, EC 1.1.1.105). Catalysed by all-trans-retinol dehydrogenase (NAD+): 123020483, 123020521.
- 3-(4-Hydroxyphenyl)pyruvate => Homogentisate. 3-(4-Hydroxyphenyl)pyruvate + Oxygen <=> Homogentisate + CO2 (R02521, EC 1.13.11.27). Catalysed by 4-hydroxyphenylpyruvate dioxygenase: HPD (123028623).
- L-Cysteine => [Enzyme]-S-sulfanylcysteine. [Enzyme]-cysteine + L-Cysteine <=> [Enzyme]-S-sulfanylcysteine + L-Alanine (R07460, EC 2.8.1.7). Catalysed by cysteine desulfurase: NFS1 (123031976).
- Retinol <=> Retinal. Retinol + NADP+ <=> Retinal + NADPH + H+ (R08379, EC 1.1.1.300). Catalysed by short-chain dehydrogenase/reductase 3: DHRS3 (123034700); retinol dehydrogenase 12: 123026447, 123026492.
- 7,8-Dihydrobiopterin => Tetrahydrobiopterin. Tetrahydrobiopterin + NADP+ <=> 7,8-Dihydrobiopterin + NADPH + H+ (R11765, EC 1.5.1.3). Catalysed by dihydrofolate reductase: DHFR.
- THF-polyglutamate <=> THF-polyglutamate. ATP + THF-polyglutamate(n) + L-Glutamate <=> ADP + Orthophosphate + THF-polyglutamate(n+1) (R04241, EC 6.3.2.17). Catalysed by folylpolyglutamate synthase: FPGS.
- THF-polyglutamate => Tetrahydrofolate. THF-polyglutamate + (n-1) H2O <=> Tetrahydrofolate + (n-1) L-Glutamate (R04242, EC 3.4.19.9). Catalysed by gamma-glutamyl hydrolase: GGH (123020532).

[Modules complete in this genome]
- Ubiquinone biosynthesis, eukaryotes, 4-hydroxybenzoate + polyprenyl-PP => ubiquinone (M00128)
- Ascorbate biosynthesis, animals, glucose-1P => ascorbate (M00129)
- Adenine ribonucleotide biosynthesis, IMP => ADP,ATP (M00049)
- Pyrimidine ribonucleotide biosynthesis, UMP => UDP/UTP,CDP/CTP (M00052)
- C1-unit interconversion, eukaryotes (M00141)
- Glutathione biosynthesis, glutamate => glutathione (M00118)
- Heme biosynthesis, animals and fungi, glycine => heme (M00868)
- Tetrahydrobiopterin biosynthesis, GTP => BH4 (M00842)
- Molybdenum cofactor biosynthesis, GTP => molybdenum cofactor (M00880)
- NAD biosynthesis, tryptophan => quinolinate => NAD (M00912)
